tetrahydrofolate biosynthesis in an organism or community that the file does not name
Subsystem of sf301 (PaulineGHG/aucomana), a genome-scale metabolic model of an organism or community that the file does not name. It holds 3 reactions and 4 genes.

reaction | equation | compartment | EC | gene rule | PMID
DIHYDROFOLATEREDUCT-RXN: dihydrofolate reductase type I | a 7,8-dihydrofolate + NADPH + H+ -> a tetrahydrofolate + NADP+ | cytosol | - | (SF0045) or (SF1627) | -
H2PTEROATESYNTH-RXN: 7,8-dihydropteroate synthase | (7,8-dihydropterin-6-yl)methyl diphosphate + 4-aminobenzoate -> 7,8-dihydropteroate + diphosphate | cytosol | - | SF3217 | -
DIHYDROFOLATESYNTH-RXN: 7,8-dihydropteroate:L-glutamate ligase (ADP-forming) | L-glutamate + ATP + 7,8-dihydropteroate -> H+ + 7,8-dihydrofolate monoglutamate + phosphate + ADP | cytosol | - | SF2391 | -